AGORA2 Acinetobacter baumannii OIFC111: Arginine and proline metabolism
Organism: Acinetobacter baumannii OIFC111
22 reactions and 28 genes.

1. 5-deoxyadenosine nuclosidase (5DOAN)
   5-Deoxyadenosine + H2O → 5-deoxyribose + Adenine  (cytosol)

2. acetylglutamate kinase (ACGK), EC 2.7.2.8
   N-acetyl-L-glutamate(2-) + ATP → N-acetyl-L-gamma-glutamyl phosphate(3-) + ADP  (cytosol)
   Genes: 903935.3.519_19_1.peg

3. acetylornithine transaminase (ACOTA), EC 2.6.1.11
   N(2)-acetyl-L-ornithine + 2-Oxoglutarate ⇌ 2-acetamido-5-oxopentanoate + L-glutamate  (cytosol)
   Genes: 903935.3.193_7.peg

4. glutamate 5-kinase (GLU5K), EC 2.7.2.11
   ATP + L-glutamate → ADP + L-Glutamate 5-phosphate  (cytosol)
   Genes: 903935.3.1091.peg

5. Glutamate-5-semialdehyde dehydrogenase, reversible (G5SDr), EC 1.2.1.41
   L-Glutamate 5-phosphate + H+ + NADPH ⇌ L-Glutamate 5-semialdehyde + NADP+ + phosphate  (cytosol)
   Genes: 903935.3.663.peg

6. Adenosylmethionine Decarboxylase (ADMDC), EC 4.1.1.50
   S-Adenosyl-L-methionine + H+ → S-Adenosylmethioninamine + CO2  (cytosol)

7. Arginine deiminase (ARGDA), EC 3.5.3.6
   L-arginine + H2O → L-citrulline + Ammonium  (cytosol)

8. Arginine succinyltransferase (AST), EC 2.3.1.109
   L-arginine + Succinyl-CoA → CoA + H+ + N2-Succinyl-L-arginine  (cytosol)
   Genes: ACIN5111_RS21670 or ACIN5111_RS15950

9. Succinylarginine dihydrolase (SADH), EC 2.6.1.69
   2 H2O + 2 H+ + N2-Succinyl-L-arginine → CO2 + 2 Ammonium + N2-Succinyl-L-ornithine  (cytosol)
   Genes: ACIN5111_RS21660

10. Succinylornithine transaminase (SOTA), EC 2.6.1.81
   2-Oxoglutarate + N2-Succinyl-L-ornithine → L-glutamate + N2-Succinyl-L-glutamate 5-semialdehyde  (cytosol)
   Genes: ACIN5111_RS21675 or ACIN5111_RS15945

11. Succinylglutamic semialdehyde dehydrogenase (SGSAD), EC 1.2.1.71
   H2O + NAD+ + N2-Succinyl-L-glutamate 5-semialdehyde → 2 H+ + NADH + N2-Succinyl-L-glutamate  (cytosol)
   Genes: ACIN5111_RS21665

12. Succinylglutamate desuccinylase (SGDS), EC 3.5.1.96
   H2O + N2-Succinyl-L-glutamate → L-glutamate + Succinate  (cytosol)
   Genes: ACIN5111_RS21655

13. Carbamate kinase (CBMKr), EC 2.7.2.2
   ATP + CO2 + Ammonium ⇌ ADP + Carbamoyl phosphate + 2 H+  (cytosol)

14. L-Erythro-4-Hydroxyglutamate:2-Oxoglutarate Aminotransferase (EHGLAT), EC 2.6.1.1
   2-Oxoglutarate + erythro-4-hydroxy-L-glutamate(1-) → 4-hydroxy-2-oxoglutarate(2-) + L-glutamate  (cytosol)
   Genes: ACIN5111_RS09950 or ACIN5111_RS20440 or ACIN5111_RS22535 or ACIN5111_RS14395 or ACIN5111_RS16875

15. 2-dehydro-3-deoxy-phosphogluconate aldolase (DDPGA), EC 4.1.2.14
   4-hydroxy-2-oxoglutarate(2-) ⇌ glyoxylate + Pyruvate  (cytosol)
   Genes: ACIN5111_RS07945 and ACIN5111_RS07945

16. methylthioadenosine nucleosidase (MTAN), EC 3.2.2.16
   5-Methylthioadenosine + H2O → 5-Methylthio-D-ribose + Adenine  (cytosol)
   Genes: ACIN5111_RS18160 and ACIN5111_RS18160

17. ornithine transaminase (ORNTA), EC 2.6.1.13
   2-Oxoglutarate + Ornithine → L-Glutamate 5-semialdehyde + L-glutamate  (cytosol)

18. L-ProlineNADP+ 5-oxidoreductase (P5CRyr), EC 1.5.1.2
   NADP+ + L-proline ⇌ 1-Pyrroline-5-carboxylate + 2 H+ + NADPH  (cytosol)
   Genes: ACIN5111_RS07455 or ACIN5111_RS15060

19. L-ProlineNAD+ 5-Oxidoreductase (PRO1x), EC 1.5.1.2, 1.5.99.8
   NAD+ + L-proline → 1-Pyrroline-5-carboxylate + 2 H+ + NADH  (cytosol)
   Genes: ACIN5111_RS15060 or ACIN5111_RS07455

20. Proline Dehydrogenase (PROD2), EC 1.5.-.-, 1.5.99.8
   FAD + L-proline → 1-Pyrroline-5-carboxylate + FADH2 + H+  (cytosol)
   Genes: ACIN5111_RS14055

21. Proline dehydrogenase (trans-4-Hydroxy-L-proline) (PROD3), EC 1.5.99.8
   trans-4-hydroxy-L-proline + FAD ⇌ L-1-Pyrroline-3-hydroxy-5-carboxylate + FADH2 + H+  (cytosol)
   Genes: ACIN5111_RS14055

22. urease (UREA), EC 3.5.1.5
   H2O + 2 H+ + Urea → CO2 + 2 Ammonium  (cytosol)
   Genes: (ACIN5111_RS19050 and ACIN5111_RS19055 and ACIN5111_RS19060) or (ACIN5111_RS19065 and ACIN5111_RS19045 and ACIN5111_RS19035 and ACIN5111_RS19040)

Genes: 903935.3.519_19_1.peg, 903935.3.193_7.peg, ACIN5111_RS21670, ACIN5111_RS15950, ACIN5111_RS07945, ACIN5111_RS09950, ACIN5111_RS20440, ACIN5111_RS22535, ACIN5111_RS14395, ACIN5111_RS16875, 903935.3.663.peg, 903935.3.1091.peg, ACIN5111_RS18160, ACIN5111_RS07455, ACIN5111_RS15060, ACIN5111_RS14055, ACIN5111_RS21660, ACIN5111_RS21655, ACIN5111_RS21665, ACIN5111_RS21675, ACIN5111_RS15945, ACIN5111_RS19050, ACIN5111_RS19055, ACIN5111_RS19060, ACIN5111_RS19065, ACIN5111_RS19045, ACIN5111_RS19035, ACIN5111_RS19040